Lysine degradation in an organism or community that the file does not name
Subsystem of SRR9220223.asm1 (Gibbons-Lab/2021_microbiome_course_data), a genome-scale metabolic model of an organism or community that the file does not name. It holds 3 reactions and 4 genes.
The model file names no subsystems; reactions are grouped by the subsystem or pathway that their identifiers have in BiGG, VMH, KEGG or MetaCyc, so a group may be only a fragment of its pathway.

- Acetoacetate + Butanoyl-CoA => Acetoacetyl-CoA + Butyrate (n-C4:0) in the cytosol. BUTCT2, encoded by k141_134_31 and k141_134_32.
- Glutaryl-CoA mitochondria <=> Crotonoyl-CoA + CO2 + H+ in the cytosol. GCDH, encoded by k141_278_80.
- 2 Oxoadipate + Lipoamide + H+ => S-Glutaryldihydrolipoamide + CO2 in the cytosol. OGDE1, encoded by k141_238_161.